One subsystem of EMBL GEMs Bacteroides pectinophilus ATCC 43243, a genome-scale metabolic model of Bacteroides pectinophilus ATCC 43243: 11 reactions and 13 genes.
The model file names no subsystems; reactions are grouped by the subsystem or pathway that their identifiers have in BiGG, VMH, KEGG or MetaCyc, so a group may be only a fragment of its pathway.

1. Aspartate kinase, EC 2.7.2.4
   L-Aspartate + ATP ⇌ 4-Phospho-L-aspartate + ADP  (cytosol)
   Genes: WP_040894470.1

2. L-allo-threonine dehydrogenase, EC 1.1.1.381
   L-Allo-threonine + NADP+ ⇌ L-2-Amino-3-oxobutanoate + H+ + NADPH  (cytosol)

3. Homoserine dehydrogenase (NADPH), EC 1.1.1.3
   L-Homoserine + NADP+ ⇌ L-Aspartate 4-semialdehyde + H+ + NADPH  (cytosol)
   Genes: WP_040894448.1

4. Dihydrodipicolinate synthase
   L-Aspartate 4-semialdehyde + Pyruvate → 2,3-Dihydrodipicolinate + H+ + 2 H2O  (cytosol)
   Genes: WP_022362163.1

5. Dihydrodipicolinate reductase (NADPH), EC 1.3.1.26
   2,3-Dihydrodipicolinate + H+ + NADPH → NADP+ + 2,3,4,5-Tetrahydrodipicolinate  (cytosol)
   Genes: WP_008118852.1

6. Tetrahydrodipicolinate succinylase, EC 2.3.1.117
   H2O + Succinyl-CoA + 2,3,4,5-Tetrahydrodipicolinate → CoA + N-Succinyl-2-L-amino-6-oxoheptanedioate  (cytosol)
   Genes: WP_008119454.1

7. Succinyldiaminopimelate transaminase, EC 2.6.1.17
   2-Oxoglutarate + N-Succinyl-LL-2,6-diaminoheptanedioate ⇌ L-Glutamate + N-Succinyl-2-L-amino-6-oxoheptanedioate  (cytosol)
   Genes: WP_008119586.1 or WP_008119747.1

8. Succinyl-diaminopimelate desuccinylase, EC 3.5.1.18
   H2O + N-Succinyl-LL-2,6-diaminoheptanedioate → LL-2,6-Diaminoheptanedioate + Succinate  (cytosol)

9. Diaminopimelate epimerase, EC 5.1.1.7
   LL-2,6-Diaminoheptanedioate ⇌ Meso-2,6-Diaminoheptanedioate  (cytosol)
   Genes: WP_008118901.1

10. Diaminopimelate decarboxylase, EC 4.1.1.20
   Meso-2,6-Diaminoheptanedioate + H+ → CO2 + L-Lysine  (cytosol)
   Genes: WP_008116185.1 or WP_008118265.1 or WP_008118876.1

11. Lysine decarboxylase, EC 4.1.1.18
   H+ + L-Lysine → 1,5-Diaminopentane + CO2  (cytosol)
   Genes: WP_008115917.1 or WP_040894355.1

Subsystem: Threonine and Lysine Metabolism